iCW773 (kaistsystemsbiology/MEResource): Methionine Metabolism
Organism: an organism or community that the file does not name
7 reactions and 11 genes.
The model file names no subsystems; reactions are grouped by the subsystem or pathway that their identifiers have in BiGG, VMH, KEGG or MetaCyc, so a group may be only a fragment of its pathway.

1. cystathionine gamma-synthase, EC 2.5.1.48
   L-Cysteine + O-Succinyl-L-homoserine → L-Cystathionine + H+ + Succinate  (cytoplasm)
   Genes: cg2687 [g306] and cg3086 [g307]

2. cystathionine b-lyase, EC 4.4.1.8
   L-Cystathionine + H2O → L-Homocysteine + Ammonium + Pyruvate  (cytoplasm)
   Genes: cg2536 [g19]

3. methionine synthase, EC 2.1.1.13
   5-Methyltetrahydrofolate + L-Homocysteine → H+ + L-Methionine + 5,6,7,8-Tetrahydrofolate  (cytoplasm)
   Genes: cg1701 [g309] and cg1290 [g310]

4. methionine adenosyltransferase, EC 2.5.1.6
   ATP + H2O + L-Methionine → S-Adenosyl-L-methionine + Phosphate + Diphosphate  (cytoplasm)
   Genes: cg1806 [g311]

5. homoserine O-acetyltransferase, EC 2.3.1.46
   Acetyl-CoA + L-Homoserine → O-Acetyl-L-homoserine + CoA  (cytoplasm)
   Genes: cg0754 [g319] and cg0961 [g320]

6. S-adenosylhomocysteine nucleosidase, EC 3.2.2.9
   S-Adenosyl-L-homocysteine + H2O → Adenine + S-Ribosyl-L-homocysteine  (cytoplasm)
   Genes: cg3102 [g672]

7. L-methionine-S-oxide reductase, EC 1.8.4.13, 1.8.4.14
   L-Methionine Sulfoxide + Reduced thioredoxin → H2O + L-Methionine + Oxidized thioredoxin  (cytoplasm)
   Genes: cg3423 [g673] or cg3236 [g674]

Genes: cg2536, cg2687, cg3086, cg1701, cg1290, cg1806, cg0754, cg0961, cg3102, cg3423, cg3236